Pentose and glucuronate interconversions in Salmonella enterica subsp enterica serovar Heidelberg str 41565
Subsystem of AGORA2 Salmonella enterica subsp enterica serovar Heidelberg str 41565, a genome-scale metabolic model of Salmonella enterica subsp enterica serovar Heidelberg str 41565, version 2.01. It holds 31 reactions and 56 genes.

1. 2-dehydro-3-deoxy-D-pentonate aldolase (2DDPENGAL)
   2-Dehydro-3-deoxy-L-pentonate <=> glycolaldehyde + Pyruvate  (cytosol)
   Genes: WP_001198744.1

2. 2-Dehydro-3-deoxy-D-fuconate glycolaldehyde (DHDOFGA)
   2-Dehydro-3-deoxy-D-fuconate <=> (R)-lactaldehyde + Pyruvate  (cytosol)
   Genes: WP_001198744.1

3. lacaldehyde reductase (R-propane-1,2-diol forming) (LCARR), EC 1.1.1.77
   proton + (R)-lactaldehyde + Nicotinamide adenine dinucleotide - reduced <=> (R)-propane-1,2-diol + Nicotinamide adenine dinucleotide  (cytosol)
   Genes: WP_000013557.1 or SEEH1565_RS45680 or WP_000009250.1

4. Lacaldehyde reductase (R-propane-1,2-diol forming), NADPH (LCARRy), EC 1.1.1.21
   proton + (R)-lactaldehyde + Nicotinamide adenine dinucleotide phosphate - reduced <=> (R)-propane-1,2-diol + Nicotinamide adenine dinucleotide phosphate  (cytosol)
   Genes: SEEH1565_RS30670

5. arabinose-5-phosphate isomerase (A5PISO), EC 5.3.1.13
   D-ribulose 5-phosphate(2-) <=> D-Arabinose 5-phosphate  (cytosol)
   Genes: SEEH1565_RS38540 or (SEEH1565_RS50940 or SEEH1565_RS45905)

6. ATP:D-arabinose 5-phosphotransferase (ARABDPT)
   D-Arabinose + ATP <=> ADP + D-Arabinose 5-phosphate + proton  (cytosol)
   Genes: SEEH1565_RS42145

7. altronate hydrolase (ALTRH), EC 4.2.1.7
   D-Altronate => 2-Dehydro-3-deoxy-D-gluconate + Water  (cytosol)
   Genes: SEEH1565_RS29445

8. 2-dehydro-3-deoxygluconokinase (DDGLK), EC 2.7.1.178, 2.7.1.45
   2-Dehydro-3-deoxy-D-gluconate + ATP => 2-Dehydro-3-deoxy-D-gluconate 6-phosphate + ADP + proton  (cytosol)
   Genes: SEEH1565_RS27205

9. 2-deoxy-D-gluconate 3-dehydrogenase (DGC3D2)
   2-Dehydro-3-deoxy-D-gluconate + Nicotinamide adenine dinucleotide <=> 2,5-Diketo-3-deoxy-D-gluconate + proton + Nicotinamide adenine dinucleotide - reduced  (cytosol)
   Genes: WP_000602498.1 or SEEH1565_RS45900

10. L-arabinose isomerase (ARAI), EC 5.3.1.4
   L-arabinose <=> L-Ribulose  (cytosol)
   Genes: (SEEH1565_RS37205 or WP_000151691.1) or (SEEH1565_RS40065 or WP_001170618.1 or SEEH1565_RS46090 or SEEH1565_RS46260 or SEEH1565_RS34065)

11. 2-deoxy-D-gluconate 3-dehydrogenase (DOGDH)
   2-Deoxy-D-gluconate + Nicotinamide adenine dinucleotide <=> 3-Dehydro-2-deoxy-D-gluconate + proton + Nicotinamide adenine dinucleotide - reduced  (cytosol)
   Genes: SEEH1565_RS45900 or WP_000602498.1

12. D ribose aldose ketose isomerase (DRIBI)
   D-ribose <=> D-ribulose  (cytosol)
   Genes: SEEH1565_RS37035

13. L-Galactono-1,4-lactone:oxygen 3-oxidoreductase (GLACOR)
   L-Galactono-1,4-lactone + O2 <=> L-ascorbate + Hydrogen peroxide + proton  (cytosol)
   Genes: WP_000853982.1

14. D-Gluconate:NAD+ 5-oxidoreductase (GLCNOR)
   D-gluconate + Nicotinamide adenine dinucleotide <=> 5-Dehydro-D-gluconate + proton + Nicotinamide adenine dinucleotide - reduced  (cytosol)
   Genes: WP_000998690.1

15. D-Galactono-1,4-lactone hydroxyacylhydrolase (GLHAH)
   gamma-D-Galactonolactone + Water <=> D-Galactonate + proton  (cytosol)
   Genes: WP_000560527.1

16. ATP:D-galacturonate 1-phosphotransferase (GLRNTPT)
   ATP + D-Galacturonate <=> ADP + D-Galacturonate 1-phosphate  (cytosol)
   Genes: WP_000132082.1

17. glucuronate isomerase (D-glucuronate) (GUI1), EC 5.3.1.12
   D-glucuronate <=> D-Fructuronate  (cytosol)
   Genes: SEEH1565_RS37685 or WP_000190177.1

18. Mannonate oxidoreductase (MANAO), EC 1.1.1.57
   D-Mannonate + Nicotinamide adenine dinucleotide <=> D-Fructuronate + proton + Nicotinamide adenine dinucleotide - reduced  (cytosol)
   Genes: (SEEH1565_RS37680 or SEEH1565_RS33865 or WP_001181265.1 or SEEH1565_RS35330) or (WP_000379529.1 or WP_000437120.1)

19. glucuronate isomerase (D-galacturonate) (GUI2), EC 5.3.1.12
   D-Galacturonate <=> D-Tagaturonate  (cytosol)
   Genes: SEEH1565_RS37685 or WP_000190177.1

20. 3-keto-L-gulonate 6-phosphate decarboxylase (KG6PDC), EC 4.1.1.85
   3-keto-L-gulonate-6-phosphate + proton => Carbon dioxide + L-Xylulose 5-phosphate  (cytosol)
   Genes: SEEH1565_RS43770

21. L-ribulose-5-phosphate 3-epimerase (RB5PE), EC 5.1.3.22, 5.-.-.-
   L-Ribulose 5-phosphate <=> L-Xylulose 5-phosphate  (cytosol)
   Genes: 1128963.3.1829_38.peg or 1128963.3.2954_38.peg or 1128963.3.38_38.peg

22. D-mannonate hydrolyase (MNNH), EC 4.2.1.8
   D-Mannonate => 2-Dehydro-3-deoxy-D-gluconate + Water  (cytosol)
   Genes: WP_000815487.1 or SEEH1565_RS37675

23. ATP:D-ribulose-5-phosphate 1-phosphotransferase (PRKIN), EC 2.7.1.19
   ATP + D-ribulose 5-phosphate(2-) <=> ADP + proton + D-Ribulose 1,5-bisphosphate  (cytosol)
   Genes: WP_001274690.1 or SEEH1565_RS29880

24. L-ribulose-phosphate 4-epimerase (RBP4E), EC 5.1.3.4
   L-Ribulose 5-phosphate <=> D-xylulose 5-phosphate(2-)  (cytosol)
   Genes: WP_001170775.1 or WP_000888683.1 or WP_000893174.1 or SEEH1565_RS37210

25. Rhamnulokinase (RMK2), EC 2.7.1.5
   ATP + L-xylulose <=> ADP + proton + L-Xylulose 1-phosphate  (cytosol)
   Genes: SEEH1565_RS46580 or WP_000143957.1

26. UDP galactose:undecaprenyl-phosphate galactose phosphotransferase (UCPGPT)
   Undecaprenyl phosphate + UDP-D-galactose(2-) <=> alpha-D-Galactosyl-diphosphoundecaprenol + UMP  (cytosol)
   Genes: SEEH1565_RS46250 or WP_000368707.1

27. UDP-glucose 4,6-hydro-lyase (UDP-4-dehydro-6-deoxy-D-glucose-forming) (UDPG46HL)
   UDPglucose <=> Water + UDP-4-dehydro-6-deoxy-D-glucose  (cytosol)
   Genes: WP_000815487.1 or SEEH1565_RS37675

28. UDPglucoseNAD+ oxidoreductase (UDPGDr), EC 1.1.1.22
   Water + 2 Nicotinamide adenine dinucleotide + UDPglucose <=> 3 proton + 2 Nicotinamide adenine dinucleotide - reduced + UDP-D-glucuronate  (cytosol)
   Genes: SEEH1565_RS46240 or WP_000704831.1

29. xylose isomerase (XYLI1), EC 5.3.1.5
   aldehydo-D-xylose <=> D-xylulose  (cytosol)
   Genes: (WP_001149561.1 or SEEH1565_RS27450) or (WP_000790037.1 or SEEH1565_RS35530)

30. 3-Dehydro-L-gulonate:NAD+ 2-oxidoreductase (3DGUR), EC 1.1.1.130
   3-dehydro-L-gulonate + Nicotinamide adenine dinucleotide phosphate <=> (4R,5S)-4,5,6-trihydroxy-2,3-dioxohexanoate + proton + Nicotinamide adenine dinucleotide phosphate - reduced  (cytosol)
   Genes: SEEH1565_RS27485 or SEEH1565_RS27485

31. 2,3 dioxo-L-gulonate reductase (DOGULNR), EC 1.1.1.-
   (4R,5S)-4,5,6-trihydroxy-2,3-dioxohexanoate + proton + Nicotinamide adenine dinucleotide - reduced => 3-dehydro-L-gulonate + Nicotinamide adenine dinucleotide  (cytosol)
   Genes: SEEH1565_RS27485 or SEEH1565_RS27485